Cardiolipin Biosynthesis CL(14:0/16:0/16:0/22:1(11Z)) (PW008966)

Organism: Saccharomyces cerevisiae S288C
Source: YMDB

Reactions of these enzymes among the pathway's metabolites
1. PA(14:0/16:0) + Hydrogen Ion + Cytidine triphosphate => Pyrophosphate + CDP-DG(14:0/16:0); enzyme: Phosphatidate cytidylyltransferase (CDS1), Phosphatidate cytidylyltransferase, mitochondrial (TAM41)
2. CDP-DG(14:0/16:0) + Glycerol 3-phosphate => PGP(14:0/16:0) + Hydrogen Ion + Cytidine monophosphate; enzyme: CDP-diacylglycerol--glycerol-3-phosphate 3-phosphatidyltransferase (PGS1)
3. PGP(14:0/16:0) + Water => Phosphate + PG(14:0/16:0); enzyme: Phosphatidylglycerophosphatase GEP4, mitochondrial (GEP4)
4. PG(14:0/16:0) + CDP-DG(16:0/16:0) => Cytidine monophosphate + Hydrogen Ion + CL(14:0/16:0/16:0/22:1(11Z)); enzyme: Cardiolipin synthase (CRD1)
5. CL(14:0/16:0/16:0/22:1(11Z)) => 1-MLCL(0:0/14:0/16:0/16:0); enzyme: Cld1p (N1P9W4)
6. 2-MLCL(14:0/16:0/16:0/0:0) => CL(14:0/16:0/16:0/22:1(11Z)); enzyme: Taz1p (N1NWI7)

Proteins
Probable 1-acyl-sn-glycerol-3-phosphate acyltransferase (SLC1, YDL052C, P33333); Glycerol-3-phosphate O-acyltransferase 1 (GPT1, YBL011W, P32784); Glycerol-3-phosphate O-acyltransferase 2 (GPT2, YKR067W, P36148); Lysophospholipid acyltransferase (ALE1, YOR175C, Q08548); CDP-diacylglycerol--glycerol-3-phosphate 3-phosphatidyltransferase (PGS1, YCL004W, P25578); Phosphatidate cytidylyltransferase (CDS1, YBR029C, P38221); Cardiolipin synthase (CRD1, YDL142C, Q07560); Lipase 5 (TGL5, YOR081C, Q12043); Lipase 4 (TGL4, YKR089C, P36165); Phosphatidylglycerophosphatase GEP4, mitochondrial (GEP4, YHR100C, P38812); Taz1p (N1NWI7); Cld1p (N1P9W4); Mitochondrial distribution and morphology protein 35 (MDM35, YKL053C-A, O60200); Mitochondrial distribution and morphology protein 10 (MDM10, YAL010C, P18409); Maintenance of mitochondrial morphology protein 1 (MMM1, YLL006W, P41800); Mitochondrial distribution and morphology protein 34 (MDM34, YGL219C, P53083); Phosphatidate cytidylyltransferase, mitochondrial (TAM41, YGR046W, P53230); Protein UPS1, mitochondrial (UPS1, YLR193C, Q05776); Lysophosphatidic acid:oleoyl-CoA acyltransferase 1 (LOA1, YPR139C, Q06508); Mitochondrial distribution and morphology protein 12 (MDM12, YOL009C, Q92328)

Metabolites
Coenzyme A; Glycerol 3-phosphate; Pyrophosphate; LPA(16:0/0:0); Cytidine triphosphate; Palmityl-CoA; Dihydroxyacetone phosphate; Cytidine monophosphate; NADPH; NADP; hexadec-2-enoyl-CoA; palmitoyl-CoA; hydron; water; phosphate; PA(16:0/16:1(9Z)); CL(14:0/16:0/16:0/22:1(11Z)); 1-MLCL(0:0/14:0/16:0/16:0); 2-MLCL(14:0/16:0/16:0/0:0); CDP-DG(14:0/16:0); CDP-DG(16:0/16:0); PA(14:0/16:0); PGP(14:0/16:0); PG(14:0/16:0); Glycerone phosphate